eco_living2 (igem2016-uoft-drylab/gol_FBA): Nucleotide Salvage Pathway
Organism: Escherichia coli str. K-12 substr. MG1655
140 reactions and 78 genes.

reaction | equation | compartment | EC | gene rule | PMID
23PDE2pp: 2',3'-cyclic-nucleotide phosphodiesterase (UMP) (periplasm) | H2O + 2',3'-Cyclic UMP => 3'-UMP + H+ | periplasm | 3.1.4.16 | cpdB [b4213] | -
3NTD2pp: 3'-nucleotidase (UMP) (periplasm) | 3'-UMP + H2O => Uridine + Phosphate | periplasm | 3.1.3.6 | cpdB [b4213] | -
23PDE4pp: 2',3'-cyclic-nucleotide phosphodiesterase (CMP) (periplasm) | H2O + 2',3'-Cyclic CMP => 3'-cmp + H+ | periplasm | 3.1.4.16 | cpdB [b4213] | -
3NTD4pp: 3'-nucleotidase (CMP) (periplasm) | 3'-cmp + H2O => Cytidine + Phosphate | periplasm | 3.1.3.6 | cpdB [b4213] | -
23PDE7pp: 2',3'-cyclic-nucleotide phosphodiesterase (AMP) (periplasm) | 2',3'-Cyclic AMP + H2O => 3'-AMP + H+ | periplasm | 3.1.4.16 | cpdB [b4213] | -
3NTD7pp: 3'-nucleotidase (AMP) (periplasm) | 3'-AMP + H2O => Adenosine + Phosphate | periplasm | 3.1.3.6 | cpdB [b4213] | -
23PDE9pp: 2',3'-cyclic-nucleotide phosphodiesterase (GMP) (periplasm) | H2O + 2',3'-Cyclic GMP => 3'-GMP + H+ | periplasm | 3.1.4.16 | cpdB [b4213] | -
3NTD9pp: 3'-nucleotidase (GMP) (periplasm) | H2O + 3'-GMP => Guanosine + Phosphate | periplasm | 3.1.3.6 | cpdB [b4213] | -
ADK1: adenylate kinase | AMP + ATP <=> 2 ADP | cytoplasm | 2.7.4.3 | adk [b0474] | -
ADK3: adentylate kinase (GTP) | AMP + GTP <=> GDP + ADP | cytoplasm | 2.7.4.10, 2.7.4.4 | adk [b0474] | -
ADNCYC: adenylate cyclase | ATP => cAMP + Diphosphate | cytoplasm | 4.6.1.1 | cyaA [b3806] | -
PDE1: 3',5'-cyclic-nucleotide phosphodiesterase | cAMP + H2O => AMP + H+ | cytoplasm | 3.1.4.17 | dosP [b1489] | -
ADPRDP: ADPribose diphosphatase | ADPribose + H2O => AMP + 2 H+ + alpha-D-Ribose 5-phosphate | cytoplasm | 3.6.1.13 | nudE [b3397] or nudF [b3034] | -
AMPN: AMP nucleosidase | AMP + H2O => Adenine + alpha-D-Ribose 5-phosphate | cytoplasm | 3.2.2.4 | amn [b1982] | -
ADD: adenine deaminase | Adenine + H2O + H+ => Ammonium + Hypoxanthine | cytoplasm | 3.5.4.2 | adeD [b3665] | -
HXAND: hypoxanthine dehydrogenase | Hypoxanthine + H2O + NAD+ => H+ + NADH + Xanthine | cytoplasm | 1.17.1.4 | xdhA [b2866] and xdhB [b2867] and xdhC [b2868] | -
PUNP7: purine-nucleoside phosphorylase (Xanthosine) | Xanthosine + Phosphate <=> Xanthine + alpha-D-Ribose 1-phosphate | cytoplasm | 2.4.2.1 | xapA [b2407] | -
PUNP1: purine-nucleoside phosphorylase (Adenosine) | Adenosine + Phosphate <=> Adenine + alpha-D-Ribose 1-phosphate | cytoplasm | 2.4.2.1 | deoD [b4384] | -
ADPT: adenine phosphoribosyltransferase | 5-Phospho-alpha-D-ribose 1-diphosphate + Adenine => Diphosphate + AMP | cytoplasm | 2.4.2.7 | apt [b0469] | -
PUNP2: purine-nucleoside phosphorylase (Deoxyadenosine) | Deoxyadenosine + Phosphate <=> 2-Deoxy-D-ribose 1-phosphate + Adenine | cytoplasm | 2.4.2.1 | deoD [b4384] | -
DURIPP: deoxyuridine phosphorylase | Deoxyuridine + Phosphate <=> Uracil + 2-Deoxy-D-ribose 1-phosphate | cytoplasm | 2.4.2.1, 2.4.2.2, 2.4.2.3 | deoA [b4382] or deoD [b4384] | -
PUNP4: purine-nucleoside phosphorylase (Deoxyguanosine) | Phosphate + Deoxyguanosine <=> 2-Deoxy-D-ribose 1-phosphate + Guanine | cytoplasm | 2.4.2.1 | xapA [b2407] or deoD [b4384] | -
PUNP6: purine-nucleoside phosphorylase (Deoxyinosine) | Deoxyinosine + Phosphate <=> 2-Deoxy-D-ribose 1-phosphate + Hypoxanthine | cytoplasm | 2.4.2.1 | xapA [b2407] or deoD [b4384] | -
TMDPP: thymidine phosphorylase | Thymidine + Phosphate <=> Thymine + 2-Deoxy-D-ribose 1-phosphate | cytoplasm | 2.4.2.4 | deoA [b4382] | -
HXPRT: hypoxanthine phosphoribosyltransferase (Hypoxanthine) | 5-Phospho-alpha-D-ribose 1-diphosphate + Hypoxanthine => IMP + Diphosphate | cytoplasm | 2.4.2.8 | gpt [b0238] or hpt [b0125] | -
NTD11: 5'-nucleotidase (IMP) | H2O + IMP => Inosine + Phosphate | cytoplasm | 3.1.3.5 | umpG [b2744] | -
INSH: Inosine hydrolase | H2O + Inosine => D-Ribose + Hypoxanthine | cytoplasm | 3.2.2.8 | rihC [b0030] | -
PUNP5: purine-nucleoside phosphorylase (Inosine) | Phosphate + Inosine <=> Hypoxanthine + alpha-D-Ribose 1-phosphate | cytoplasm | 2.4.2.1 | xapA [b2407] or deoD [b4384] | -
PUNP3: purine-nucleoside phosphorylase (Guanosine) | Guanosine + Phosphate <=> Guanine + alpha-D-Ribose 1-phosphate | cytoplasm | 2.4.2.1 | xapA [b2407] or deoD [b4384] | -
GUAD: guanine deaminase | Guanine + H+ + H2O => Ammonium + Xanthine | cytoplasm | 3.5.4.3 | guaD [b2883] | -
XAND: xanthine dehydrogenase | Xanthine + H2O + NAD+ => H+ + NADH + Urate | cytoplasm | 1.1.1.204 | xdhA [b2866] and xdhB [b2867] and xdhC [b2868] | -
XPPT: xanthine phosphoribosyltransferase | 5-Phospho-alpha-D-ribose 1-diphosphate + Xanthine => Diphosphate + Xanthosine 5'-phosphate | cytoplasm | 2.4.2.22 | gpt [b0238] | -
NTD10: 5'-nucleotidase (XMP) | Xanthosine 5'-phosphate + H2O => Xanthosine + Phosphate | cytoplasm | 3.1.3.5 | umpG [b2744] | -
XTSNH: Xanthosine hydrolase | Xanthosine + H2O => Xanthine + D-Ribose | cytoplasm | 3.2.2.8 | rihC [b0030] | -
GUAPRT: guanine phosphoribosyltransferase | 5-Phospho-alpha-D-ribose 1-diphosphate + Guanine => Diphosphate + GMP | cytoplasm | 2.4.2.8 | gpt [b0238] or hpt [b0125] | -
GK1: guanylate kinase (GMP:ATP) | GMP + ATP <=> GDP + ADP | cytoplasm | 2.7.4.8 | gmk [b3648] | -
NTD9: 5'-nucleotidase (GMP) | GMP + H2O => Guanosine + Phosphate | cytoplasm | 3.1.3.5 | umpG [b2744] | -
GSNK: guanosine kinase | ATP + Guanosine => ADP + GMP + H+ | cytoplasm | 2.7.1.73 | gsk [b0477] | -
PYNP2r: pyrimidine-nucleoside phosphorylase (uracil) | Uridine + Phosphate <=> Uracil + alpha-D-Ribose 1-phosphate | cytoplasm | 2.4.2.2 | udp [b3831] | -
DURADx: dihydrouracil dehydrogenase (NAD) | 5,6-dihydrouracil + NAD+ <=> NADH + Uracil + H+ | cytoplasm | 1.3.1.1 | preA [b2147] and preT [b2146] | -
PYROX: pyrimidine oxygenase | Uracil + H+ + NADH + O2 => Ureidoacrylate peracid + NAD+ | cytoplasm | - | rutA [b1012] and rutF [b1007] | -
URACPAH: peroxyureidoacrylate hydrolase | Ureidoacrylate peracid + H2O => H+ + Peroxyaminoacrylate + Carbamate | cytoplasm | 3.5.1.110 | rutB [b1011] | -
CBMD: carbamate deaminase | 2 H+ + Carbamate => Ammonium + CO2 | cytoplasm | 3.5.1.110, 4.2.1.104 | none (spontaneous) | -
POAACR: peroxyaminoacrylate reductase | NADH + Peroxyaminoacrylate => H2O + 3-Aminoacrylate + NAD+ | cytoplasm | - | rutC [b1010] | -
3AMACHYD: 3-aminoacrylate hydrolase | 3-Aminoacrylate + H+ + H2O => Malonate semialdehyde + Ammonium | cytoplasm | 3.5.1.- | rutD [b1009] | -
MSAR: malonic semialdehyde reductase | Malonate semialdehyde + NADPH + H+ => 3-Hydroxypropanoate + NADP+ | cytoplasm | 1.1.1.-, 1.1.1.298 | rutE [b1008] or ydfG [b1539] | -
UPPRT: uracil phosphoribosyltransferase | 5-Phospho-alpha-D-ribose 1-diphosphate + Uracil => UMP + Diphosphate | cytoplasm | 2.4.2.9 | upp [b2498] | -
NTD2: 5'-nucleotidase (UMP) | UMP + H2O => Uridine + Phosphate | cytoplasm | 3.1.3.5 | umpG [b2744] or yjjG [b4374] | -
URIK2: uridine kinase (GTP:Uridine) | GTP + Uridine => GDP + H+ + UMP | cytoplasm | 2.7.1.48 | udk [b2066] | -
UMPK: UMP kinase | UMP + ATP <=> ADP + UDP | cytoplasm | 2.7.4.14 | cmk [b0910] or pyrH [b0171] | -
INSK: insosine kinase | ATP + Inosine => ADP + IMP + H+ | cytoplasm | 2.7.1.73 | gsk [b0477] | -
AP4AS: Ap4A synthetase | H+ + 2 ATP => P1,P4-Bis(5'-adenosyl) tetraphosphate + Diphosphate | cytoplasm | 2.7.7 | lysU [b4129] | -
AP4AH: Ap4A hydrolase | P1,P4-Bis(5'-adenosyl) tetraphosphate + H2O => 2 ADP + 2 H+ | cytoplasm | 3.6.1.41 | apaH [b0049] | -
AP5AH: Ap5A hydrolase | P1,P5-Bis(5'-adenosyl) pentaphosphate + H2O => ADP + 2 H+ + ATP | cytoplasm | 3.6.1.61 | apaH [b0049] | -
ATPHs: ATP amine hydrolysis (spontaneous) | H+ + ATP + H2O => Ammonium + ITP | cytoplasm | 3.5.4.17, 3.5.4.18 | none (spontaneous) | -
ADK4: adentylate kinase (ITP) | ITP + AMP <=> ADP + IDP | cytoplasm | - | adk [b0474] | -
NTP10: nucleoside-triphosphatase (ITP) | H2O + ITP => IDP + H+ + Phosphate | cytoplasm | 3.6.1.15 | rsgA [b4161] or yjjX [b4394] | -
NTPP9: Nucleoside triphosphate pyrophosphorylase (itp) | ITP + H2O => IMP + Diphosphate + H+ | cytoplasm | 3.6.1.19 | rdgB [b2954] | -
CMPN: CMP nucleosidase | CMP + H2O => Cytosine + alpha-D-Ribose 5-phosphate | cytoplasm | 3.2.2.10 | - | -
CSND: Cytosine deaminase | Cytosine + H+ + H2O => Ammonium + Uracil | cytoplasm | 3.5.4.1 | codA [b0337] | -
CYTK1: cytidylate kinase (CMP) | ATP + CMP <=> CDP + ADP | cytoplasm | 2.7.4.14 | cmk [b0910] | -
NDPK3: nucleoside-diphosphate kinase (ATP:CDP) | ATP + CDP <=> ADP + CTP | cytoplasm | 2.7.4.6 | ndk [b2518] or adk [b0474] | -
NTP5: nucleoside-triphosphatase (CTP) | H2O + CTP => CDP + H+ + Phosphate | cytoplasm | 3.6.1.15 | rsgA [b4161] | -
RNDR3: ribonucleoside-diphosphate reductase (CDP) | Reduced thioredoxin + CDP => dCDP + H2O + Oxidized thioredoxin | cytoplasm | 1.17.4.1 | ((nrdA [b2234] and nrdB [b2235]) and trxA [b3781]) or ((nrdA [b2234] and nrdB [b2235]) and trxC [b2582]) | -
CYTK2: cytidylate kinase (dCMP) | dCMP + ATP <=> ADP + dCDP | cytoplasm | 2.7.4.14 | cmk [b0910] | -
NDPK7: nucleoside-diphosphate kinase (ATP:dCDP) | dCDP + ATP <=> dCTP + ADP | cytoplasm | 2.7.4.6 | adk [b0474] or ndk [b2518] | -
DCTPD: dCTP deaminase | dCTP + H+ + H2O => Ammonium + dUTP | cytoplasm | 3.5.4.13 | dcd [b2065] | -
DUTPDP: dUTP diphosphatase | dUTP + H2O => dUMP + Diphosphate + H+ | cytoplasm | 3.6.1.23 | dut [b3640] or nudI [b2251] | -
NTD1: 5'-nucleotidase (dUMP) | dUMP + H2O => Deoxyuridine + Phosphate | cytoplasm | 3.1.3.5 | yfbR [b2291] or umpG [b2744] or yjjG [b4374] | -
DURIK1: deoxyuridine kinase (ATP:Deoxyuridine) | Deoxyuridine + ATP => dUMP + H+ + ADP | cytoplasm | 2.7.1.145, 2.7.1.21 | tdk [b1238] | -
TMDS: thymidylate synthase | dUMP + 5,10-Methylenetetrahydrofolate => dTMP + 7,8-Dihydrofolate | cytoplasm | 2.1.1.45 | thyA [b2827] | -
DTMPK: dTMP kinase | dTMP + ATP <=> ADP + dTDP | cytoplasm | 2.7.4.9 | tmk [b1098] | -
NDPK4: nucleoside-diphosphate kinase (ATP:dTDP) | ATP + dTDP <=> ADP + dTTP | cytoplasm | 2.7.4.6 | adk [b0474] or ndk [b2518] | -
NTPP7: Nucleoside triphosphate pyrophosphorylase (dttp) | dTTP + H2O => dTMP + H+ + Diphosphate | cytoplasm | 3.6.1.19, 3.6.1.9 | mazG [b2781] or nudI [b2251] | -
NTD5: 5'-nucleotidase (dTMP) | dTMP + H2O => Thymidine + Phosphate | cytoplasm | 3.1.3.5 | yfbR [b2291] or umpG [b2744] or yjjG [b4374] | -
TMDK1: thymidine kinase (ATP:thymidine) | Thymidine + ATP => dTMP + H+ + ADP | cytoplasm | 2.7.1.21 | tdk [b1238] | -
NDPK6: nucleoside-diphosphate kinase (ATP:dUDP) | dUDP + ATP <=> ADP + dUTP | cytoplasm | 2.7.4.6 | ndk [b2518] or adk [b0474] | -
NTPP3: Nucleoside triphosphate pyrophosphorylase (dctp) | dCTP + H2O => dCMP + H+ + Diphosphate | cytoplasm | 3.6.1.12, 3.6.1.65, 3.6.1.9 | mazG [b2781] or nudI [b2251] or nudG [b1759] | -
NTD3: 5'-nucleotidase (dCMP) | dCMP + H2O => Deoxycytidine + Phosphate | cytoplasm | 3.1.3.5 | umpG [b2744] or yfbR [b2291] | -
DCYTD: deoxycytidine deaminase | Deoxycytidine + H+ + H2O => Deoxyuridine + Ammonium | cytoplasm | 3.5.4.14 | cdd [b2143] | -
RNDR3b: ribonucleoside-diphosphate reductase (CDP) (glutaredoxin) | CDP + glutaredoxin (reduced) => glutaredoxin (oxidized) + dCDP + H2O | cytoplasm | - | (grxA [b0849] and (nrdE [b2675] and nrdF [b2676])) or (grxC [b3610] and (nrdE [b2675] and nrdF [b2676])) or (grxD [b1654] and (nrdE [b2675] and nrdF [b2676])) or (grxB [b1064] and (nrdE [b2675] and nrdF [b2676])) | -
NTPP4: Nucleoside triphosphate pyrophosphorylase (ctp) | H2O + CTP => Diphosphate + H+ + CMP | cytoplasm | 3.6.1.65, 3.6.1.8, 3.6.1.9 | nudG [b1759] or mazG [b2781] | -
RNTR3c2: ribonucleoside-triphosphate reductase (CTP) (flavodoxin) | 2 H+ + 2 Flavodoxin reduced + CTP => 2 flavodoxin semi oxidized + H2O + dCTP | cytoplasm | - | (fldA [b0684] and fpr [b3924] and nrdD [b4238] and nrdG [b4237]) or (fldB [b2895] and fpr [b3924] and nrdD [b4238] and nrdG [b4237]) or (fldA [b0684] and nrdD [b4238]) or (fldB [b2895] and nrdD [b4238]) | -
GP4GH: Gp4G hydrolase | P1,P4-Bis(5'-guanosyl) tetraphosphate + H2O => 2 GDP + 2 H+ | cytoplasm | - | apaH [b0049] | -
GTPHs: GTP amine hydrolysis (spontaneous) | H+ + GTP + H2O => Ammonium + XTP | cytoplasm | - | none (spontaneous) | -
NTP12: nucleoside-triphosphatase (XTP) | H2O + XTP => XDP + H+ + Phosphate | cytoplasm | 3.6.1.15 | yjjX [b4394] | -
NTPP11: Nucleoside triphosphate pyrophosphorylase (xtp) | XTP + H2O => Diphosphate + Xanthosine 5'-phosphate + H+ | cytoplasm | 3.6.1.19 | rdgB [b2954] | -
GUACYC: guanylate cyclase | GTP => 3',5'-Cyclic GMP + Diphosphate | cytoplasm | 4.6.1.2 | - | -
PDE4: 3',5'-cyclic-nucleotide phosphodiesterase | 3',5'-Cyclic GMP + H2O => GMP + H+ | cytoplasm | 3.1.4.17 | dosP [b1489] | -
NDPK1: nucleoside-diphosphate kinase (ATP:GDP) | GDP + ATP <=> GTP + ADP | cytoplasm | 2.7.4.6 | adk [b0474] or ndk [b2518] | -
NDPK2: nucleoside-diphosphate kinase (ATP:UDP) | UDP + ATP <=> ADP + UTP | cytoplasm | 2.7.4.6 | adk [b0474] or ndk [b2518] | -
NTPP8: Nucleoside triphosphate pyrophosphorylase (utp) | H2O + UTP => UMP + Diphosphate + H+ | cytoplasm | 3.6.1.8, 3.6.1.9 | mazG [b2781] | -
RNTR4c2: ribonucleoside-triphosphate reductase (UTP) (flavodoxin) | 2 H+ + 2 Flavodoxin reduced + UTP => dUTP + 2 flavodoxin semi oxidized + H2O | cytoplasm | - | (fldA [b0684] and fpr [b3924] and nrdD [b4238] and nrdG [b4237]) or (fldB [b2895] and fpr [b3924] and nrdD [b4238] and nrdG [b4237]) or (fldA [b0684] and nrdD [b4238]) or (fldB [b2895] and nrdD [b4238]) | -
NNATr: nicotinate-nucleotide adenylyltransferase | Nicotinate D-ribonucleotide + ATP + H+ <=> Diphosphate + Deamino-NAD+ | cytoplasm | 2.7.7.18 | nadD [b0639] | -
NTD10pp: 5'-nucleotidase (XMP) | H2O + Xanthosine 5'-phosphate => Xanthosine + Phosphate | periplasm | 3.1.3.5 | ushA [b0480] or aphA [b4055] | -
NTD11pp: 5'-nucleotidase (IMP) | IMP + H2O => Inosine + Phosphate | periplasm | 3.1.3.5 | ushA [b0480] or aphA [b4055] | -
NTD12pp: 5'-nucleotidase (dIMP) (periplasm) | H2O + dIMP => Deoxyinosine + Phosphate | periplasm | 3.1.3.5 | ushA [b0480] or aphA [b4055] | -
NTD1pp: 5'-nucleotidase (dUMP) | H2O + dUMP => Deoxyuridine + Phosphate | periplasm | 3.1.3.5 | ushA [b0480] or aphA [b4055] | -
NTD2pp: 5'-nucleotidase (UMP) | UMP + H2O => Uridine + Phosphate | periplasm | 3.1.3.5 | ushA [b0480] or aphA [b4055] | -
NTD3pp: 5'-nucleotidase (dCMP) | dCMP + H2O => Deoxycytidine + Phosphate | periplasm | 3.1.3.5 | ushA [b0480] or aphA [b4055] | -
NTD4: 5'-nucleotidase (CMP) | CMP + H2O => Cytidine + Phosphate | cytoplasm | 3.1.3.5 | umpG [b2744] | -
CYTD: cytidine deaminase | Cytidine + H+ + H2O => Ammonium + Uridine | cytoplasm | 3.5.4.5 | cdd [b2143] | -
CYTDK2: cytidine kinase (GTP) | Cytidine + GTP => GDP + H+ + CMP | cytoplasm | 2.7.1.213, 2.7.1.48 | udk [b2066] | -
NTD4pp: 5'-nucleotidase (CMP) | CMP + H2O => Cytidine + Phosphate | periplasm | 3.1.3.5 | ushA [b0480] or aphA [b4055] | -
NTD5pp: 5'-nucleotidase (dTMP) | dTMP + H2O => Thymidine + Phosphate | periplasm | 3.1.3.5 | ushA [b0480] or aphA [b4055] | -
NTD6pp: 5'-nucleotidase (dAMP) | dAMP + H2O => Deoxyadenosine + Phosphate | periplasm | 3.1.3.5 | ushA [b0480] or aphA [b4055] | -
NTD7: 5'-nucleotidase (AMP) | AMP + H2O => Adenosine + Phosphate | cytoplasm | 3.1.3.5 | umpG [b2744] | -
ADA: Adenosine deaminase | Adenosine + H+ + H2O => Ammonium + Inosine | cytoplasm | 3.5.4.4 | add [b1623] | -
ADNK1: adenosine kinase | Adenosine + ATP => ADP + H+ + AMP | cytoplasm | 2.7.1.20 | adk [b0474] | -
NTD7pp: 5'-nucleotidase (AMP) | AMP + H2O => Adenosine + Phosphate | periplasm | 3.1.3.5 | ushA [b0480] or aphA [b4055] | -
NTD8pp: 5'-nucleotidase (dGMP) | dGMP + H2O => Deoxyguanosine + Phosphate | periplasm | 3.1.3.5 | ushA [b0480] or aphA [b4055] | -
NTD9pp: 5'-nucleotidase (GMP) | H2O + GMP => Guanosine + Phosphate | periplasm | 3.1.3.5 | ushA [b0480] or aphA [b4055] | -
NTP1: nucleoside-triphosphatase (ATP) | ATP + H2O => ADP + H+ + Phosphate | cytoplasm | 3.6.1.15 | hscC [b0650] or rsgA [b4161] | -
NTP3: nucleoside-triphosphatase (GTP) | GTP + H2O => GDP + H+ + Phosphate | cytoplasm | 3.6.1.15 | rsgA [b4161] | -
NTP3pp: nucleoside-triphosphatase (GTP) (periplasm) | GTP + H2O => GDP + H+ + Phosphate | periplasm | 3.6.1.15 | appA [b0980] | -
NTPP2: Nucleoside triphosphate pyrophosphorylase (gtp) | GTP + H2O => GMP + Diphosphate + H+ | cytoplasm | 3.6.1.-, 3.6.1.8, 3.6.1.9 | mutT [b0099] or mazG [b2781] | -
NTPP6: Nucleoside triphosphate pyrophosphorylase (atp) | H2O + ATP => Diphosphate + H+ + AMP | cytoplasm | 3.6.1.8, 3.6.1.9 | mazG [b2781] | -
NTPTP2: Nucleoside triphosphate tripolyhydrolase | GTP + H2O => Inorganic triphosphate + Guanosine | cytoplasm | 3.1.5.1 | dgt [b0160] | -
RNDR1: ribonucleoside-diphosphate reductase (ADP) | Reduced thioredoxin + ADP => dADP + H2O + Oxidized thioredoxin | cytoplasm | 1.17.4.1 | ((nrdA [b2234] and nrdB [b2235]) and trxC [b2582]) or ((nrdA [b2234] and nrdB [b2235]) and trxA [b3781]) | -
DADK: deoxyadenylate kinase | ATP + dAMP <=> dADP + ADP | cytoplasm | 2.7.4.11 | adk [b0474] | -
NDPK8: nucleoside-diphosphate kinase (ATP:dADP) | dADP + ATP <=> ADP + dATP | cytoplasm | 2.7.4.6 | adk [b0474] or ndk [b2518] | -
DATPHs: dATP amine hydrolysis (spontaneous) | dATP + H+ + H2O => Ammonium + dITP | cytoplasm | - | none (spontaneous) | -
NTP11: nucleoside-triphosphatase (dITP) | H2O + dITP => dIDP + H+ + Phosphate | cytoplasm | 3.6.1.15 | yjjX [b4394] | -
NTPP10: Nucleoside triphosphate pyrophosphorylase (ditp) | dITP + H2O => dIMP + Diphosphate + H+ | cytoplasm | 3.6.1.19 | rdgB [b2954] | -
NTD12: 5'-nucleotidase (dIMP) | dIMP + H2O => Deoxyinosine + Phosphate | cytoplasm | 3.1.3.5 | yfbR [b2291] or umpG [b2744] | -
NTPP5: Nucleoside triphosphate pyrophosphorylase (datp) | dATP + H2O => dAMP + H+ + Diphosphate | cytoplasm | 3.6.1.19, 3.6.1.9 | mazG [b2781] or nudB [b1865] | -
NTD6: 5'-nucleotidase (dAMP) | dAMP + H2O => Deoxyadenosine + Phosphate | cytoplasm | 3.1.3.5 | yfbR [b2291] or umpG [b2744] | -
DADA: Deoxyadenosine deaminase | Deoxyadenosine + H+ + H2O => Deoxyinosine + Ammonium | cytoplasm | 3.5.4.4 | add [b1623] | -
RNDR1b: ribonucleoside-diphosphate reductase (ADP) (glutaredoxin) | ADP + glutaredoxin (reduced) => dADP + glutaredoxin (oxidized) + H2O | cytoplasm | - | (grxB [b1064] and (nrdE [b2675] and nrdF [b2676])) or (grxC [b3610] and (nrdE [b2675] and nrdF [b2676])) or (grxD [b1654] and (nrdE [b2675] and nrdF [b2676])) or (grxA [b0849] and (nrdE [b2675] and nrdF [b2676])) | -
RNDR2: ribonucleoside-diphosphate reductase (GDP) | GDP + Reduced thioredoxin => dGDP + H2O + Oxidized thioredoxin | cytoplasm | 1.17.4.1 | ((nrdA [b2234] and nrdB [b2235]) and trxA [b3781]) or ((nrdA [b2234] and nrdB [b2235]) and trxC [b2582]) | -
DGK1: deoxyguanylate kinase (dGMP:ATP) | dGMP + ATP <=> dGDP + ADP | cytoplasm | 2.7.4.8 | gmk [b3648] | -
NDPK5: nucleoside-diphosphate kinase (ATP:dGDP) | dGDP + ATP <=> dGTP + ADP | cytoplasm | 2.7.4.6 | adk [b0474] or ndk [b2518] | -
NTPP1: Nucleoside triphosphate pyrophosphorylase (dgtp) | dGTP + H2O => H+ + dGMP + Diphosphate | cytoplasm | 3.6.1.-, 3.6.1.19, 3.6.1.9 | mutT [b0099] or mazG [b2781] | -
NTD8: 5'-nucleotidase (dGMP) | H2O + dGMP => Deoxyguanosine + Phosphate | cytoplasm | 3.1.3.5 | yfbR [b2291] or umpG [b2744] | -
NTPTP1: Nucleoside triphosphate tripolyhydrolase | dGTP + H2O => Inorganic triphosphate + Deoxyguanosine | cytoplasm | 3.1.5.1 | dgt [b0160] | -
RNDR2b: ribonucleoside-diphosphate reductase (GDP) (glutaredoxin) | GDP + glutaredoxin (reduced) => dGDP + glutaredoxin (oxidized) + H2O | cytoplasm | - | (grxA [b0849] and (nrdE [b2675] and nrdF [b2676])) or (grxC [b3610] and (nrdE [b2675] and nrdF [b2676])) or (grxB [b1064] and (nrdE [b2675] and nrdF [b2676])) or (grxD [b1654] and (nrdE [b2675] and nrdF [b2676])) | -
RNDR4: ribonucleoside-diphosphate reductase (UDP) | Reduced thioredoxin + UDP => dUDP + H2O + Oxidized thioredoxin | cytoplasm | 1.17.4.1 | ((nrdA [b2234] and nrdB [b2235]) and trxA [b3781]) or ((nrdA [b2234] and nrdB [b2235]) and trxC [b2582]) | -
RNDR4b: ribonucleoside-diphosphate reductase (UDP) (glutaredoxin) | UDP + glutaredoxin (reduced) => dUDP + glutaredoxin (oxidized) + H2O | cytoplasm | - | (grxA [b0849] and (nrdE [b2675] and nrdF [b2676])) or (grxB [b1064] and (nrdE [b2675] and nrdF [b2676])) or (grxC [b3610] and (nrdE [b2675] and nrdF [b2676])) or (grxD [b1654] and (nrdE [b2675] and nrdF [b2676])) | -
RNTR1c2: ribonucleoside-triphosphate reductase (ATP) (flavodoxin) | 2 H+ + 2 Flavodoxin reduced + ATP => dATP + 2 flavodoxin semi oxidized + H2O | cytoplasm | - | (fldA [b0684] and fpr [b3924] and nrdD [b4238] and nrdG [b4237]) or (fldB [b2895] and fpr [b3924] and nrdD [b4238] and nrdG [b4237]) or (fldA [b0684] and nrdD [b4238]) or (fldB [b2895] and nrdD [b4238]) | -
RNTR2c2: ribonucleoside-triphosphate reductase (GTP) (flavodoxin) | 2 H+ + 2 Flavodoxin reduced + GTP => dGTP + 2 flavodoxin semi oxidized + H2O | cytoplasm | - | (fldA [b0684] and fpr [b3924] and nrdD [b4238] and nrdG [b4237]) or (fldB [b2895] and fpr [b3924] and nrdD [b4238] and nrdG [b4237]) or (fldA [b0684] and nrdD [b4238]) or (fldB [b2895] and nrdD [b4238]) | -

Genes: cpdB, rutD, add, adeD, adk, cyaA, nudE, nudF, apt, amn, apaH, lysU, codA, cdd, udk, cmk, dcd, gmk, tmk, preA, preT, tdk, deoA, deoD, dut, nudI, gsk, guaD, gpt, hpt, xdhA, xdhB, xdhC, rihC, rutE, ydfG, ndk, nadD, yfbR, umpG, yjjG, ushA, aphA, hscC, rsgA, yjjX, appA, mutT, mazG, rdgB, nudG, nudB, dgt, dosP, rutC, xapA, udp, rutA, rutF, nrdA, nrdB, trxC, trxA, grxB, nrdE, nrdF, grxC, grxD, grxA, fldA, fpr, nrdD, nrdG, fldB, thyA, pyrH, upp, rutB